One subsystem of ecModel_batch (SysBioChalmers/EnzymeConstrained_humanModels), a genome-scale metabolic model of Homo sapiens: 3328 reactions and 348 genes (part 11 of 15).

reaction | equation | compartment | EC | gene rule | PMID
(No2) | 4.6296e-05 prot_Q6PCB7 [extracellular] + pmet_HMR_0352 [extracellular] => stearidonic acid [cytosol] | several | - | SLC27A1 | -
(No3) | 4.6296e-05 prot_Q5K4L6 [extracellular] + pmet_HMR_0352 [extracellular] => stearidonic acid [cytosol] | several | - | SLC27A3 | -
(No4) | 4.6296e-05 prot_Q01469 [extracellular] + pmet_HMR_0352 [extracellular] => stearidonic acid [cytosol] | several | - | FABP5 | -
(No5) | 4.6296e-05 prot_Q6P1M0 [extracellular] + pmet_HMR_0352 [extracellular] => stearidonic acid [cytosol] | several | - | SLC27A4 | -
HMR 0359 | ATP [cytosol] + H2O [cytosol] + omega-3-arachidonic acid [cytosol] => ADP [cytosol] + omega-3-arachidonic acid [extracellular] + Pi [cytosol] | several | - | ABCA1 | -
(arm) | omega-3-arachidonic acid => pmet_HMR_0356 | extracellular | - | FABP3 or SLC27A1 or SLC27A3 or FABP5 or SLC27A4 | -
(No1) | 4.6296e-05 prot_P05413 [extracellular] + pmet_HMR_0356 [extracellular] => omega-3-arachidonic acid [cytosol] | several | - | FABP3 | -
(No2) | 4.6296e-05 prot_Q6PCB7 [extracellular] + pmet_HMR_0356 [extracellular] => omega-3-arachidonic acid [cytosol] | several | - | SLC27A1 | -
(No3) | 4.6296e-05 prot_Q5K4L6 [extracellular] + pmet_HMR_0356 [extracellular] => omega-3-arachidonic acid [cytosol] | several | - | SLC27A3 | -
(No4) | 4.6296e-05 prot_Q01469 [extracellular] + pmet_HMR_0356 [extracellular] => omega-3-arachidonic acid [cytosol] | several | - | FABP5 | -
(No5) | 4.6296e-05 prot_Q6P1M0 [extracellular] + pmet_HMR_0356 [extracellular] => omega-3-arachidonic acid [cytosol] | several | - | SLC27A4 | -
HMR_0444 | glycerol [cytosol] => glycerol [extracellular] | several | - | AQP3 or AQP7B | -
Water And Glycerol Transport by Aqp | glycerol [extracellular] + H2O [extracellular] => glycerol [cytosol] + H2O [cytosol] | several | - | AQP3 | -
HMR_0446 | glycerol [cytosol] => glycerol [mitochondria] | several | - | - | -
(reversible) | glycerol [mitochondria] => glycerol [cytosol] | several | - | - | -
Water And Glycerol Transport by Aqp (reversible) | glycerol [cytosol] + H2O [cytosol] => glycerol [extracellular] + H2O [extracellular] | several | - | AQP3 | -
(reversible) | glycerol [extracellular] => glycerol [cytosol] | several | - | AQP3 or AQP7B | -
HMR 0770 | glucosylceramide pool [cytosol] => glucosylceramide pool [extracellular] | several | - | GLTP | -
(reversible) | glucosylceramide pool [extracellular] => glucosylceramide pool [cytosol] | several | - | GLTP | -
HMR 0769 | glucosylceramide pool [cytosol] => glucosylceramide pool [lysosome] | several | - | - | -
(reversible) | glucosylceramide pool [lysosome] => glucosylceramide pool [cytosol] | several | - | - | -
HMR_8146 | glucosylceramide pool [cytosol] => glucosylceramide pool [Golgi apparatus] | several | - | CERT1 | -
(reversible) | glucosylceramide pool [Golgi apparatus] => glucosylceramide pool [cytosol] | several | - | CERT1 | -
HMR_0768 | glucosylceramide pool [cytosol] => glucosylceramide pool [endoplasmic reticulum] | several | - | CERT1 | -
HMR_1911 | ATP [cytosol] + cholesterol [cytosol] + H2O [cytosol] => ADP [cytosol] + cholesterol [extracellular] + Pi [cytosol] | several | - | ABCA1 | -
HMR_3959 | O2- [cytosol] => O2- [extracellular] | several | - | - | -
(reversible) | O2- [extracellular] => O2- [cytosol] | several | - | - | -
HMR_8411 | O2- [cytosol] => O2- [mitochondria] | several | - | - | -
(reversible) | O2- [mitochondria] => O2- [cytosol] | several | - | - | -
HMR_8414 | O2- [cytosol] => O2- [peroxisome] | several | - | - | -
(reversible) | O2- [peroxisome] => O2- [cytosol] | several | - | - | -
HMR_8412 | O2- [cytosol] => O2- [nucleus] | several | - | - | -
(reversible) | O2- [nucleus] => O2- [cytosol] | several | - | - | -
HMR_4321 | fructose [cytosol] => fructose [extracellular] | several | - | SLC2A11 or SLC2A8 | -
(reversible) | fructose [extracellular] => fructose [cytosol] | several | - | SLC2A11 or SLC2A8 | -
HMR_4847 | adenine [cytosol] => adenine [extracellular] | several | - | SLC29A2 | -
(reversible) | adenine [extracellular] => adenine [cytosol] | several | - | SLC29A2 | -
HMR_4848 | hypoxanthine [cytosol] => hypoxanthine [extracellular] | several | - | SLC29A2 | -
(reversible) | hypoxanthine [extracellular] => hypoxanthine [cytosol] | several | - | SLC29A2 | -
HMR_4858 | galactose [cytosol] => galactose [extracellular] | several | - | SLC2A3 or SLC2A1 or SLC2A8 or SLC2A10 | -
(reversible) | galactose [extracellular] => galactose [cytosol] | several | - | SLC2A3 or SLC2A1 or SLC2A8 or SLC2A10 | -
HMR_4861 | inositol [cytosol] => inositol [extracellular] | several | - | SLC2A13 | -
HMR_8911 | inositol [extracellular] + Na+ [extracellular] => inositol [cytosol] + Na+ [cytosol] | several | - | SLC5A3 | -
HMR_4860 | inositol [cytosol] => inositol [endoplasmic reticulum] | several | - | - | -
HMR_8912 | inositol [extracellular] + 2 Na+ [extracellular] => inositol [cytosol] + 2 Na+ [cytosol] | several | - | SLC5A3 | -
HMR_9611 | H+ [extracellular] + inositol [extracellular] => H+ [cytosol] + inositol [cytosol] | several | - | SLC2A13 | -
(reversible) | inositol [extracellular] => inositol [cytosol] | several | - | SLC2A13 | -
HMR_4882 | uracil [cytosol] => uracil [extracellular] | several | - | SLC29A2 | -
(reversible) | uracil [extracellular] => uracil [cytosol] | several | - | SLC29A2 | -
HMR_4947 | UTP [cytosol] => UTP [extracellular] | several | - | - | -
(reversible) | UTP [extracellular] => UTP [cytosol] | several | - | - | -
(arm) | UTP => pmet_HMR_7796 | cytosol | - | (NUP160 and NUP133 and NUP37 and NUP98 and NUP107 and NUP43 and NUP85) or NUP50 or NUP188 or NUP93 or NUP88 or NUP155 or NUP153 or NUP214 or NUP210 or NUP42 or NUP54 or NUP58 or RANBP2 or NUP205 or NUP35 or NUP62CL or NUP62 or LENG9 | -
(No1) | pmet_HMR_7796 [cytosol] + 7.0146e-10 prot_P52948 [extracellular] + 7.0146e-10 prot_P57740 [extracellular] + 7.0146e-10 prot_Q12769 [extracellular] + 7.0146e-10 prot_Q8NFH3 [extracellular] + 7.0146e-10 prot_Q8NFH4 [extracellular] + 7.0146e-10 prot_Q8WUM0 [extracellular] + 7.0146e-10 prot_Q9BW27 [extracellular] => UTP [nucleus] | several | - | NUP160 and NUP133 and NUP37 and NUP98 and NUP107 and NUP43 and NUP85 | -
(reversible) (arm) | UTP => pmet_HMR_7796_REV | nucleus | - | (NUP160 and NUP133 and NUP37 and NUP98 and NUP107 and NUP43 and NUP85) or NUP50 or NUP188 or NUP93 or NUP88 or NUP155 or NUP153 or NUP214 or NUP210 or NUP42 or NUP54 or NUP58 or RANBP2 or NUP205 or NUP35 or NUP62CL or NUP62 or LENG9 | -
(reversible) (No1) | 7.0146e-10 prot_P52948 [extracellular] + 7.0146e-10 prot_P57740 [extracellular] + 7.0146e-10 prot_Q12769 [extracellular] + 7.0146e-10 prot_Q8NFH3 [extracellular] + 7.0146e-10 prot_Q8NFH4 [extracellular] + 7.0146e-10 prot_Q8WUM0 [extracellular] + 7.0146e-10 prot_Q9BW27 [extracellular] + pmet_HMR_7796_REV [nucleus] => UTP [cytosol] | several | - | NUP160 and NUP133 and NUP37 and NUP98 and NUP107 and NUP43 and NUP85 | -
(reversible) (No2) | 7.0146e-10 prot_Q9UKX7 [extracellular] + pmet_HMR_7796_REV [nucleus] => UTP [cytosol] | several | - | NUP50 | -
(reversible) (No3) | 7.0146e-10 prot_Q5SRE5 [extracellular] + pmet_HMR_7796_REV [nucleus] => UTP [cytosol] | several | - | NUP188 | -
(reversible) (No4) | 7.0146e-10 prot_Q8N1F7 [extracellular] + pmet_HMR_7796_REV [nucleus] => UTP [cytosol] | several | - | NUP93 | -
(reversible) (No5) | 7.0146e-10 prot_Q99567 [extracellular] + pmet_HMR_7796_REV [nucleus] => UTP [cytosol] | several | - | NUP88 | -
(reversible) (No6) | 7.0146e-10 prot_O75694 [extracellular] + pmet_HMR_7796_REV [nucleus] => UTP [cytosol] | several | - | NUP155 | -
(reversible) (No7) | 7.0146e-10 prot_P49790 [extracellular] + pmet_HMR_7796_REV [nucleus] => UTP [cytosol] | several | - | NUP153 | -
(reversible) (No8) | 7.0146e-10 prot_P35658 [extracellular] + pmet_HMR_7796_REV [nucleus] => UTP [cytosol] | several | - | NUP214 | -
(reversible) (No9) | 7.0146e-10 prot_Q8TEM1 [extracellular] + pmet_HMR_7796_REV [nucleus] => UTP [cytosol] | several | - | NUP210 | -
(reversible) (No10) | 7.0146e-10 prot_O15504 [extracellular] + pmet_HMR_7796_REV [nucleus] => UTP [cytosol] | several | - | NUP42 | -
(reversible) (No11) | 7.0146e-10 prot_Q7Z3B4 [extracellular] + pmet_HMR_7796_REV [nucleus] => UTP [cytosol] | several | - | NUP54 | -
(reversible) (No12) | 7.0146e-10 prot_Q9BVL2 [extracellular] + pmet_HMR_7796_REV [nucleus] => UTP [cytosol] | several | - | NUP58 | -
(reversible) (No13) | 1.4245e-05 prot_P49792 [extracellular] + pmet_HMR_7796_REV [nucleus] => UTP [cytosol] | several | - | RANBP2 | -
(reversible) (No14) | 7.0146e-10 prot_Q92621 [extracellular] + pmet_HMR_7796_REV [nucleus] => UTP [cytosol] | several | - | NUP205 | -
(reversible) (No15) | 7.0146e-10 prot_Q8NFH5 [extracellular] + pmet_HMR_7796_REV [nucleus] => UTP [cytosol] | several | - | NUP35 | -
(reversible) (No16) | 7.0146e-10 prot_Q9H1M0 [extracellular] + pmet_HMR_7796_REV [nucleus] => UTP [cytosol] | several | - | NUP62CL | -
(reversible) (No17) | 7.0146e-10 prot_P37198 [extracellular] + pmet_HMR_7796_REV [nucleus] => UTP [cytosol] | several | - | NUP62 | -
(No2) | pmet_HMR_7796 [cytosol] + 7.0146e-10 prot_Q9UKX7 [extracellular] => UTP [nucleus] | several | - | NUP50 | -
(No3) | pmet_HMR_7796 [cytosol] + 7.0146e-10 prot_Q5SRE5 [extracellular] => UTP [nucleus] | several | - | NUP188 | -
(No4) | pmet_HMR_7796 [cytosol] + 7.0146e-10 prot_Q8N1F7 [extracellular] => UTP [nucleus] | several | - | NUP93 | -
(No5) | pmet_HMR_7796 [cytosol] + 7.0146e-10 prot_Q99567 [extracellular] => UTP [nucleus] | several | - | NUP88 | -
(No6) | pmet_HMR_7796 [cytosol] + 7.0146e-10 prot_O75694 [extracellular] => UTP [nucleus] | several | - | NUP155 | -
(No7) | pmet_HMR_7796 [cytosol] + 7.0146e-10 prot_P49790 [extracellular] => UTP [nucleus] | several | - | NUP153 | -
(No8) | pmet_HMR_7796 [cytosol] + 7.0146e-10 prot_P35658 [extracellular] => UTP [nucleus] | several | - | NUP214 | -
(No9) | pmet_HMR_7796 [cytosol] + 7.0146e-10 prot_Q8TEM1 [extracellular] => UTP [nucleus] | several | - | NUP210 | -
(No10) | pmet_HMR_7796 [cytosol] + 7.0146e-10 prot_O15504 [extracellular] => UTP [nucleus] | several | - | NUP42 | -
(No11) | pmet_HMR_7796 [cytosol] + 7.0146e-10 prot_Q7Z3B4 [extracellular] => UTP [nucleus] | several | - | NUP54 | -
(No12) | pmet_HMR_7796 [cytosol] + 7.0146e-10 prot_Q9BVL2 [extracellular] => UTP [nucleus] | several | - | NUP58 | -
(No13) | pmet_HMR_7796 [cytosol] + 1.4245e-05 prot_P49792 [extracellular] => UTP [nucleus] | several | - | RANBP2 | -
(No14) | pmet_HMR_7796 [cytosol] + 7.0146e-10 prot_Q92621 [extracellular] => UTP [nucleus] | several | - | NUP205 | -
(No15) | pmet_HMR_7796 [cytosol] + 7.0146e-10 prot_Q8NFH5 [extracellular] => UTP [nucleus] | several | - | NUP35 | -
(No16) | pmet_HMR_7796 [cytosol] + 7.0146e-10 prot_Q9H1M0 [extracellular] => UTP [nucleus] | several | - | NUP62CL | -
(No17) | pmet_HMR_7796 [cytosol] + 7.0146e-10 prot_P37198 [extracellular] => UTP [nucleus] | several | - | NUP62 | -
HMR_4949 | urea [cytosol] => urea [extracellular] | several | - | SLC14A1 | -
(reversible) | urea [extracellular] => urea [cytosol] | several | - | SLC14A1 | -
HMR_8861 | H2O [cytosol] + urea [cytosol] => H2O [extracellular] + urea [extracellular] | several | - | SLC14A1 | -
(reversible) | H2O [extracellular] + urea [extracellular] => H2O [cytosol] + urea [cytosol] | several | - | SLC14A1 | -
HMR_4954 | choline [cytosol] => choline [extracellular] | several | - | SLC44A1 or SLC44A2 or SLC22A5 | -
(reversible) | choline [extracellular] => choline [cytosol] | several | - | SLC44A1 or SLC44A2 or SLC22A5 | -
HMR_4980 | thymine [cytosol] => thymine [extracellular] | several | - | SLC29A2 | -
(reversible) | thymine [extracellular] => thymine [cytosol] | several | - | SLC29A2 | -
HMR_4979 | thymine [cytosol] => thymine [mitochondria] | several | - | - | -
HMR_4985 | guanine [cytosol] => guanine [extracellular] | several | - | SLC29A2 | -
(reversible) | guanine [extracellular] => guanine [cytosol] | several | - | SLC29A2 | -
HMR_4989 | nicotinate [cytosol] => nicotinate [extracellular] | several | - | - | -
(reversible) | nicotinate [extracellular] => nicotinate [cytosol] | several | - | - | -
HMR_4992 | creatine [cytosol] => creatine [extracellular] | several | - | SLC6A8 | -
HMR_8429 | creatine [extracellular] + 2 Na+ [extracellular] => creatine [cytosol] + 2 Na+ [cytosol] | several | - | SLC6A8 | -
(reversible) | creatine [extracellular] => creatine [cytosol] | several | - | SLC6A8 | -
HMR_4999 | histamine [cytosol] => histamine [extracellular] | several | - | SLC22A3 | -
(reversible) | histamine [extracellular] => histamine [cytosol] | several | - | SLC22A3 | -
HMR_7633 | 2 ATP [cytosol] + 2 H2O [cytosol] + 3 histamine [cytosol] => 2 ADP [cytosol] + 3 histamine [extracellular] + 2 Pi [cytosol] | several | - | SLC18A2 | -
S-Adenosyl-L-Methionine:Histamine N-Tele-Methyltransferase, Extracellular (No1) | histamine + SAM + 5.008e-05 prot_P50135 => H+ + SAH + N-methylhistamine | extracellular | - | HNMT | -
Facilitated Diffusion Through Uniport Oct1 into Extracellular Space (reversible) | N-methylhistamine [extracellular] => N-methylhistamine [cytosol] | several | 3.6.3.44 | SLC22A3 | -
Facilitated Diffusion Through Uniport Oct1 into Extracellular Space | N-methylhistamine [cytosol] => N-methylhistamine [extracellular] | several | 3.6.3.44 | SLC22A3 | -
Histamine Secretion via Secretory Vesicle (ATP Driven) | ATP [cytosol] + H2O [cytosol] + histamine [cytosol] => ADP [cytosol] + H+ [cytosol] + histamine [extracellular] + Pi [cytosol] | several | 2.7.1.1 | SLC18A2 | -
HMR_5000 | ethanol [cytosol] => ethanol [extracellular] | several | - | - | -
(reversible) | ethanol [extracellular] => ethanol [cytosol] | several | - | - | -
HMR_8756 | ethanol [cytosol] => ethanol [peroxisome] | several | - | - | -
(reversible) | ethanol [peroxisome] => ethanol [cytosol] | several | - | - | -
HMR_5003 | cytidine [cytosol] => cytidine [extracellular] | several | - | SLC29A1 or SLC29A2 | -
(reversible) | cytidine [extracellular] => cytidine [cytosol] | several | - | SLC29A1 or SLC29A2 | -
HMR_7722 | cytidine [cytosol] => cytidine [lysosome] | several | - | SLC29A3 | -
(reversible) | cytidine [lysosome] => cytidine [cytosol] | several | - | SLC29A3 | -
HMR_5008 | deoxyuridine [cytosol] => deoxyuridine [extracellular] | several | - | SLC29A1 or SLC29A2 | -
(reversible) | deoxyuridine [extracellular] => deoxyuridine [cytosol] | several | - | SLC29A1 or SLC29A2 | -
HMR_5010 | pyridoxamine [cytosol] => pyridoxamine [extracellular] | several | - | - | -
(reversible) | pyridoxamine [extracellular] => pyridoxamine [cytosol] | several | - | - | -
HMR_5029 | glucose [cytosol] => glucose [extracellular] | several | - | SLC2A3 or SLC2A1 or SLC2A11 or SLC2A8 or SLC2A12 or SLC2A6 or SLC2A10 | -
(reversible) | glucose [extracellular] => glucose [cytosol] | several | - | SLC2A3 or SLC2A1 or SLC2A11 or SLC2A8 or SLC2A12 or SLC2A6 or SLC2A10 | -
HMR_7675 | glucose [cytosol] => glucose [Golgi apparatus] | several | - | SLC2A1 | -
(reversible) | glucose [Golgi apparatus] => glucose [cytosol] | several | - | SLC2A1 | -
HMR_5027 | glucose [cytosol] => glucose [endoplasmic reticulum] | several | - | SLC2A1 | -
(reversible) | glucose [endoplasmic reticulum] => glucose [cytosol] | several | - | SLC2A1 | -
HMR_5032 | adenosine [cytosol] => adenosine [extracellular] | several | - | SLC29A1 or SLC29A4 or SLC29A2 | -
Adenosine Transport Cnt3 | adenosine [extracellular] + H+ [extracellular] => adenosine [cytosol] + H+ [cytosol] | several | - | SLC29A4 | -
HMR_5031 | adenosine [cytosol] => adenosine [mitochondria] | several | - | SLC29A1 | -
(reversible) | adenosine [mitochondria] => adenosine [cytosol] | several | - | SLC29A1 | -
HMR_7714 | adenosine [cytosol] => adenosine [lysosome] | several | - | SLC29A3 | -
(reversible) | adenosine [lysosome] => adenosine [cytosol] | several | - | SLC29A3 | -
Adenosine Transport Cnt3 (reversible) | adenosine [cytosol] + H+ [cytosol] => adenosine [extracellular] + H+ [extracellular] | several | - | SLC29A4 | -
(reversible) | adenosine [extracellular] => adenosine [cytosol] | several | - | SLC29A1 or SLC29A4 or SLC29A2 | -
(No1) | adenosine [cytosol] + inosine [extracellular] + 6.6138e-11 prot_P49327 [extracellular] => adenosine [extracellular] + inosine [cytosol] | several | - | FASN | -
(reversible) (No1) | adenosine [extracellular] + inosine [cytosol] + 6.6138e-11 prot_P49327 [extracellular] => adenosine [cytosol] + inosine [extracellular] | several | - | FASN | -
(reversible) | inosine [extracellular] => inosine [cytosol] | several | - | SLC29A1 or SLC29A2 | -
HMR_5042 | inosine [cytosol] => inosine [extracellular] | several | - | SLC29A1 or SLC29A2 | -
HMR_5034 | thymidine [cytosol] => thymidine [extracellular] | several | - | SLC29A1 or SLC29A2 | -
(reversible) | thymidine [extracellular] => thymidine [cytosol] | several | - | SLC29A1 or SLC29A2 | -
HMR_5033 | thymidine [cytosol] => thymidine [mitochondria] | several | - | SLC29A1 | -
(reversible) | thymidine [mitochondria] => thymidine [cytosol] | several | - | SLC29A1 | -
HMR_7726 | thymidine [cytosol] => thymidine [lysosome] | several | - | SLC29A3 | -
(reversible) | thymidine [lysosome] => thymidine [cytosol] | several | - | SLC29A3 | -
HMR_5035 | uridine [cytosol] => uridine [extracellular] | several | - | SLC29A1 or SLC29A2 | -
(reversible) | uridine [extracellular] => uridine [cytosol] | several | - | SLC29A1 or SLC29A2 | -
HMR_7719 | uridine [cytosol] => uridine [mitochondria] | several | - | SLC29A1 | -
(reversible) | uridine [mitochondria] => uridine [cytosol] | several | - | SLC29A1 | -
HMR_7718 | uridine [cytosol] => uridine [lysosome] | several | - | SLC29A3 | -
(reversible) | uridine [lysosome] => uridine [cytosol] | several | - | SLC29A3 | -
HMR_5206 | apoA1 [cytosol] => apoA1 [extracellular] | several | - | - | -
HMR_5204 | apoA1 [extracellular] => apoA1 [lysosome] | several | - | - | -
(reversible) | apoA1 [extracellular] => apoA1 [cytosol] | several | - | - | -
HMR_5296 | methanol [cytosol] => methanol [extracellular] | several | - | - | -
(reversible) | methanol [extracellular] => methanol [cytosol] | several | - | - | -
HMR_8753 | methanol [cytosol] => methanol [lysosome] | several | - | - | -
(reversible) | methanol [lysosome] => methanol [cytosol] | several | - | - | -
HMR_5444 | ATP [cytosol] + H2O [cytosol] + S-glutathionyl-2-4-dinitrobenzene [cytosol] => ADP [cytosol] + Pi [cytosol] + S-glutathionyl-2-4-dinitrobenzene [extracellular] | several | - | ABCC5 | -
HMR_5445 | ATP [cytosol] + H2O [cytosol] + S-glutathionyl-ethacrynic acid [cytosol] => ADP [cytosol] + Pi [cytosol] + S-glutathionyl-ethacrynic acid [extracellular] | several | - | ABCC5 | -
HMR_5987 | Fe2+ [extracellular] + H+ [extracellular] => Fe2+ [cytosol] + H+ [cytosol] | several | - | SLC11A2 or SLC40A1 | -
HMR_9197 | Fe2+ [cytosol] => Fe2+ [extracellular] | several | - | SLC40A1 | -
HMR_5420 | Fe2+ [cytosol] => Fe2+ [mitochondria] | several | - | SLC25A37 or SLC25A28 | -
HMR_5989 | H+ [extracellular] + zinc [extracellular] => H+ [cytosol] + zinc [cytosol] | several | - | SLC7A6 or SLC39A14 or SLC11A2 or SLC39A8 or SLC39A6 or SLC39A3 or SLC39A1 or SLC39A4 or SLC39A10 | -
HMR_6370 | zinc [cytosol] => zinc [extracellular] | several | - | SLC30A1 | -
HMR_6059 | H+ [extracellular] + thiamin [extracellular] => H+ [cytosol] + thiamin [cytosol] | several | - | SLC19A2 | -
Thiamine Transport in via Proton Antiport (reversible) | H+ [extracellular] + thiamin [cytosol] => H+ [cytosol] + thiamin [extracellular] | several | - | SLC19A2 | -
Thiamine Transport in via Proton Antiport | H+ [cytosol] + thiamin [extracellular] => H+ [extracellular] + thiamin [cytosol] | several | - | SLC19A2 | -
HMR_6257 | reverse triiodthyronine [cytosol] => reverse triiodthyronine [extracellular] | several | - | SLCO4A1 | -
(reversible) | reverse triiodthyronine [extracellular] => reverse triiodthyronine [cytosol] | several | - | SLCO4A1 | -
HMR_6268 | prostaglandin E1 [extracellular] => prostaglandin E1 [cytosol] | several | - | SLCO3A1 | -
HMR_8934 | ATP [cytosol] + H2O [cytosol] + prostaglandin E1 [cytosol] => ADP [cytosol] + Pi [cytosol] + prostaglandin E1 [extracellular] | several | - | ABCC4 | -
Prostaglandine E1 Transport (ATP-Dependent) | ATP [cytosol] + H2O [cytosol] + prostaglandin E1 [cytosol] => ADP [cytosol] + H+ [cytosol] + Pi [cytosol] + prostaglandin E1 [extracellular] | several | 2.8.2.2 | ABCC4 | -
HMR_6366 | deoxyguanosine [cytosol] => deoxyguanosine [extracellular] | several | - | SLC29A1 or SLC29A2 | -
(reversible) | deoxyguanosine [extracellular] => deoxyguanosine [cytosol] | several | - | SLC29A1 or SLC29A2 | -
HMR_4997 | deoxyguanosine [cytosol] => deoxyguanosine [mitochondria] | several | - | SLC29A1 or SLC29A2 | -
HMR_6367 | deoxyadenosine [cytosol] => deoxyadenosine [extracellular] | several | - | SLC29A1 or SLC29A2 | -
(reversible) | deoxyadenosine [extracellular] => deoxyadenosine [cytosol] | several | - | SLC29A1 or SLC29A2 | -
HMR_6368 | deoxycytidine [cytosol] => deoxycytidine [extracellular] | several | - | SLC29A1 or SLC29A2 | -
(reversible) | deoxycytidine [extracellular] => deoxycytidine [cytosol] | several | - | SLC29A1 or SLC29A2 | -
HMR_8475 | deoxycytidine [cytosol] => deoxycytidine [mitochondria] | several | - | SLC29A1 or SLC29A2 | -
(reversible) | deoxycytidine [mitochondria] => deoxycytidine [cytosol] | several | - | SLC29A1 or SLC29A2 | -
HMR 8476 | deoxycytidine [cytosol] => deoxycytidine [nucleus] | several | - | SLC29A1 or SLC29A2 | -
(reversible) | deoxycytidine [nucleus] => deoxycytidine [cytosol] | several | - | SLC29A1 or SLC29A2 | -
HMR_6424 | alpha-tocotrienol [cytosol] => alpha-tocotrienol [extracellular] | several | - | - | -
(reversible) | alpha-tocotrienol [extracellular] => alpha-tocotrienol [cytosol] | several | - | - | -
HMR_6462 | gamma-tocopherol [cytosol] => gamma-tocopherol [extracellular] | several | - | - | -
(reversible) | gamma-tocopherol [extracellular] => gamma-tocopherol [cytosol] | several | - | - | -
HMR_6474 | alpha-tocopherol [cytosol] => alpha-tocopherol [extracellular] | several | - | NPC1L1 and SCARB1 | -
(reversible) | alpha-tocopherol [extracellular] => alpha-tocopherol [cytosol] | several | - | NPC1L1 and SCARB1 | -
Efflux of Alpha-Tocopherol into the Lyphatics in Chylomicrons | alpha-tocopherol [cytosol] + ATP [cytosol] + H2O [cytosol] => ADP [cytosol] + alpha-tocopherol [extracellular] + H+ [cytosol] + Pi [cytosol] | several | - | ABCA1 | -
HMR_6516 | hydrogen-cyanide [cytosol] => hydrogen-cyanide [extracellular] | several | - | - | -
(reversible) | hydrogen-cyanide [extracellular] => hydrogen-cyanide [cytosol] | several | - | - | -
HMR_7631 | Ca2+ [cytosol] + K+ [cytosol] + 4 Na+ [extracellular] => Ca2+ [extracellular] + K+ [extracellular] + 4 Na+ [cytosol] | several | - | SLC24A1 | -
Na+/Ca2+-NH4+ Antiport | Ca2+ [extracellular] + 4 Na+ [cytosol] + NH4+ [extracellular] => Ca2+ [cytosol] + 4 Na+ [extracellular] + NH4+ [cytosol] | several | - | SLC24A1 | -
HMR_7632 | Ca2+ [cytosol] + 4 Na+ [extracellular] + NH3 [cytosol] => Ca2+ [extracellular] + 4 Na+ [cytosol] + NH3 [extracellular] | several | - | SLC24A1 | -
Na+/Ca2+-NH4+ Antiport (reversible) | Ca2+ [cytosol] + 4 Na+ [extracellular] + NH4+ [cytosol] => Ca2+ [extracellular] + 4 Na+ [cytosol] + NH4+ [extracellular] | several | - | SLC24A1 | -
(arm) | ATP + 2 Ca2+ + H2O => pmet_HMR_7629 | cytosol | - | ATP2C1 or ATP2B4 or ATP2C2 or ATP2B1 or ATP2A2 or ATP2A1 | -
(No1) | pmet_HMR_7629 [cytosol] + 2.1368e-06 prot_P98194 [extracellular] => ADP [cytosol] + 2 Ca2+ [extracellular] + Pi [cytosol] | several | - | ATP2C1 | -
(No2) | pmet_HMR_7629 [cytosol] + 2.1368e-06 prot_P23634 [extracellular] => ADP [cytosol] + 2 Ca2+ [extracellular] + Pi [cytosol] | several | - | ATP2B4 | -
(No3) | pmet_HMR_7629 [cytosol] + 2.1368e-06 prot_O75185 [extracellular] => ADP [cytosol] + 2 Ca2+ [extracellular] + Pi [cytosol] | several | - | ATP2C2 | -
(No4) | pmet_HMR_7629 [cytosol] + 2.1368e-06 prot_P20020 [extracellular] => ADP [cytosol] + 2 Ca2+ [extracellular] + Pi [cytosol] | several | - | ATP2B1 | -
(No5) | pmet_HMR_7629 [cytosol] + 2.1368e-06 prot_P16615 [extracellular] => ADP [cytosol] + 2 Ca2+ [extracellular] + Pi [cytosol] | several | - | ATP2A2 | -
(No6) | pmet_HMR_7629 [cytosol] + 2.1368e-06 prot_O14983 [extracellular] => ADP [cytosol] + 2 Ca2+ [extracellular] + Pi [cytosol] | several | - | ATP2A1 | -
Ca ATPase (arm) | ATP + Ca2+ + H2O => pmet_CAATPS | cytosol | - | ATP2B4 or ATP2B1 | -
Ca ATPase (No1) | 1.8643e-06 prot_P23634 [extracellular] + pmet_CAATPS [cytosol] => ADP [cytosol] + Ca2+ [extracellular] + H+ [extracellular] + Pi [cytosol] | several | - | ATP2B4 | -
Ca ATPase (No2) | 1.8643e-06 prot_P20020 [extracellular] + pmet_CAATPS [cytosol] => ADP [cytosol] + Ca2+ [extracellular] + H+ [extracellular] + Pi [cytosol] | several | - | ATP2B1 | -
HMR_7635 | 3 adrenaline [cytosol] + 2 ATP [cytosol] + 2 H2O [cytosol] => 2 ADP [cytosol] + 3 adrenaline [extracellular] + 2 Pi [cytosol] | several | - | SLC18A2 | -
(reversible) | adrenaline [extracellular] => adrenaline [cytosol] | several | - | SLC29A4 | -
HMR_9192 | adrenaline [cytosol] => adrenaline [extracellular] | several | - | SLC29A4 | -
Adrenaline Secretion via Secretory Vesicle (ATP Driven) | adrenaline [cytosol] + ATP [cytosol] + H2O [cytosol] => ADP [cytosol] + adrenaline [extracellular] + H+ [cytosol] + Pi [cytosol] | several | - | SLC18A2 | -
HMR_7639 | D-aspartate [extracellular] + H+ [extracellular] + K+ [cytosol] + 3 Na+ [extracellular] => D-aspartate [cytosol] + H+ [cytosol] + K+ [extracellular] + 3 Na+ [cytosol] | several | - | SLC1A3 or SLC1A1 | -
D-Aspartate Transport, Extracellular | D-aspartate [cytosol] => D-aspartate [extracellular] | several | - | - | -
D-Aspartate Transport, Extracellular (reversible) | D-aspartate [extracellular] => D-aspartate [cytosol] | several | - | - | -
HMR_7690 | PNP [cytosol] => PNP [extracellular] | several | - | - | -
(reversible) | PNP [extracellular] => PNP [cytosol] | several | - | - | -
HMR_7691 | ATP [cytosol] + cAMP [cytosol] + H2O [cytosol] => ADP [cytosol] + cAMP [extracellular] + Pi [cytosol] | several | - | ABCC5 or ABCC4 | -
HMR_7692 | ATP [cytosol] + cGMP [cytosol] + H2O [cytosol] => ADP [cytosol] + cGMP [extracellular] + Pi [cytosol] | several | - | ABCC5 or ABCC4 | -
HMR_7735 | heme [cytosol] => heme [extracellular] | several | - | SLC46A1 | -
(reversible) | heme [extracellular] => heme [cytosol] | several | - | SLC46A1 | -
HMR_4760 | heme [cytosol] => heme [mitochondria] | several | - | ABCB6 | -
(reversible) | heme [mitochondria] => heme [cytosol] | several | - | ABCB6 | -
Heme Transport by ABCg2 | ATP [cytosol] + H2O [cytosol] + heme [cytosol] => ADP [cytosol] + H+ [cytosol] + heme [extracellular] + Pi [cytosol] | several | - | ABCG2 | -
HMR_7896 | ethanolamine [cytosol] => ethanolamine [extracellular] | several | - | - | -
(reversible) | ethanolamine [extracellular] => ethanolamine [cytosol] | several | - | - | -
HMR 7898 | ITP [cytosol] => ITP [extracellular] | several | - | - | -
(reversible) | ITP [extracellular] => ITP [cytosol] | several | - | - | -
HMR 7900 | dITP [cytosol] => dITP [extracellular] | several | - | - | -
(reversible) | dITP [extracellular] => dITP [cytosol] | several | - | - | -
HMR_7964 | ATP [cytosol] + estrone-glucuronide [cytosol] + H2O [cytosol] => ADP [cytosol] + estrone-glucuronide [extracellular] + Pi [cytosol] | several | - | ABCC3 | -
HMR_7967 | androsterone-glucuronide [cytosol] + ATP [cytosol] + H2O [cytosol] => ADP [cytosol] + androsterone-glucuronide [extracellular] + Pi [cytosol] | several | - | ABCC1 | -
HMR_7982 | ATP [cytosol] + etiocholan-3alpha-ol-17-one 3-glucuronide [cytosol] + H2O [cytosol] => ADP [cytosol] + etiocholan-3alpha-ol-17-one 3-glucuronide [extracellular] + Pi [cytosol] | several | - | ABCC1 | -
HMR_7986 | 16-glucuronide-estriol [cytosol] + ATP [cytosol] + H2O [cytosol] => 16-glucuronide-estriol [extracellular] + ADP [cytosol] + Pi [cytosol] | several | - | ABCC1 | -
HMR_7990 | 5alpha-dihydrotestosterone-glucuronide [cytosol] + ATP [cytosol] + H2O [cytosol] => 5alpha-dihydrotestosterone-glucuronide [extracellular] + ADP [cytosol] + Pi [cytosol] | several | - | ABCC1 | -
HMR_7994 | vitamin D2 [cytosol] => vitamin D2 [extracellular] | several | - | - | -
(reversible) | vitamin D2 [extracellular] => vitamin D2 [cytosol] | several | - | - | -
HMR_7995 | vitamin D2 [cytosol] => vitamin D2 [mitochondria] | several | - | - | -
(reversible) | vitamin D2 [mitochondria] => vitamin D2 [cytosol] | several | - | - | -
HMR_8214 | digalactosylceramidesulfate [cytosol] => digalactosylceramidesulfate [extracellular] | several | - | - | -
(reversible) | digalactosylceramidesulfate [extracellular] => digalactosylceramidesulfate [cytosol] | several | - | - | -
Extracellular Transport of Digalactosylceramidesulfate, Active Transport | ATP [cytosol] + digalactosylceramidesulfate [cytosol] + H2O [cytosol] => ADP [cytosol] + digalactosylceramidesulfate [extracellular] + H+ [cytosol] + Pi [cytosol] | several | 3.6.3.44 | ABCC1 | -
HMR_8225 | acetyl-CoA [cytosol] => acetyl-CoA [Golgi apparatus] | several | - | SLC33A1 | -
(reversible) | acetyl-CoA [Golgi apparatus] => acetyl-CoA [cytosol] | several | - | SLC33A1 | -
Acetyl Coenzyme A Transport | acetyl-CoA [cytosol] => acetyl-CoA [endoplasmic reticulum] | several | - | SLC33A1 | -
Acetyl Coenzyme A Transport (reversible) | acetyl-CoA [endoplasmic reticulum] => acetyl-CoA [cytosol] | several | - | SLC33A1 | -
HMR 3106 | acetyl-CoA [cytosol] => acetyl-CoA [peroxisome] | several | - | - | -
(reversible) | acetyl-CoA [peroxisome] => acetyl-CoA [cytosol] | several | - | - | -
HMR_8340 | L-arabinose [cytosol] => L-arabinose [extracellular] | several | - | - | -
(reversible) | L-arabinose [extracellular] => L-arabinose [cytosol] | several | - | - | -
HMR 8374 | chitin-component [cytosol] => chitin-component [extracellular] | several | - | - | -
(reversible) | chitin-component [extracellular] => chitin-component [cytosol] | several | - | - | -
HMR 8567 | maltodecaose [cytosol] => maltodecaose [extracellular] | several | - | - | -
(reversible) | maltodecaose [extracellular] => maltodecaose [cytosol] | several | - | - | -
HMR_8586 | maltose [cytosol] => maltose [extracellular] | several | - | SLC2A3 | -
(reversible) | maltose [extracellular] => maltose [cytosol] | several | - | SLC2A3 | -
HMR_8636 | cytosine [cytosol] => cytosine [extracellular] | several | - | SLC29A2 | -
(reversible) | cytosine [extracellular] => cytosine [cytosol] | several | - | SLC29A2 | -
HMR_8846 | dehydroascorbic acid [cytosol] => dehydroascorbic acid [extracellular] | several | - | SLC2A3 or SLC2A1 | -
(reversible) | dehydroascorbic acid [extracellular] => dehydroascorbic acid [cytosol] | several | - | SLC2A3 or SLC2A1 | -
HMR_8850 | ATP [cytosol] + H2O [cytosol] + testosterone glucuronide [cytosol] => ADP [cytosol] + Pi [cytosol] + testosterone glucuronide [extracellular] | several | - | ABCC1 | -
HMR_8865 | 16-hydroxyhexadecanoic acid [cytosol] => 16-hydroxyhexadecanoic acid [extracellular] | several | - | - | -
(reversible) | 16-hydroxyhexadecanoic acid [extracellular] => 16-hydroxyhexadecanoic acid [cytosol] | several | - | - | -
HMR_8867 | D-xylose [cytosol] => D-xylose [extracellular] | several | - | SLC2A3 | -
(reversible) | D-xylose [extracellular] => D-xylose [cytosol] | several | - | SLC2A3 | -
HMR_8901 | GQ1b [cytosol] => GQ1b [extracellular] | several | - | - | -
(reversible) | GQ1b [extracellular] => GQ1b [cytosol] | several | - | - | -
HMR_8931 | progesterone [cytosol] => progesterone [extracellular] | several | - | - | -
(reversible) | progesterone [extracellular] => progesterone [cytosol] | several | - | - | -
HMR_9173 | XTP [cytosol] => XTP [extracellular] | several | - | - | -
(reversible) | XTP [extracellular] => XTP [cytosol] | several | - | - | -
HMR 9178 | etiocholanolone [cytosol] => etiocholanolone [extracellular] | several | - | - | -
(reversible) | etiocholanolone [extracellular] => etiocholanolone [cytosol] | several | - | - | -
HMR 9177 | etiocholanolone [cytosol] => etiocholanolone [endoplasmic reticulum] | several | - | - | -
(reversible) | etiocholanolone [endoplasmic reticulum] => etiocholanolone [cytosol] | several | - | - | -
HMR_9183 | ADP-glucose [cytosol] => ADP-glucose [extracellular] | several | - | - | -
(reversible) | ADP-glucose [extracellular] => ADP-glucose [cytosol] | several | - | - | -
HMR 9184 | ADP-mannose [cytosol] => ADP-mannose [extracellular] | several | - | - | -
(reversible) | ADP-mannose [extracellular] => ADP-mannose [cytosol] | several | - | - | -
HMR 9185 | D-ribulose [cytosol] => D-ribulose [extracellular] | several | - | - | -
(reversible) | D-ribulose [extracellular] => D-ribulose [cytosol] | several | - | - | -
HMR 9188 | hyodeoxycholate [cytosol] => hyodeoxycholate [extracellular] | several | - | - | -
(reversible) | hyodeoxycholate [extracellular] => hyodeoxycholate [cytosol] | several | - | - | -
HMR 9639 | alloxan [cytosol] => alloxan [extracellular] | several | - | - | -
(reversible) | alloxan [extracellular] => alloxan [cytosol] | several | - | - | -
HMR_9731 | glycophosphatidylinositol-(GPI)-anchored-protein-precursor [cytosol] => glycophosphatidylinositol-(GPI)-anchored-protein-precursor [extracellular] | several | - | - | -
(reversible) | glycophosphatidylinositol-(GPI)-anchored-protein-precursor [extracellular] => glycophosphatidylinositol-(GPI)-anchored-protein-precursor [cytosol] | several | - | - | -
(reversible) | glycophosphatidylinositol-(GPI)-anchored-protein-precursor [cytosol] => glycophosphatidylinositol-(GPI)-anchored-protein-precursor [endoplasmic reticulum] | several | - | - | -
HMR_9732 | glycophosphatidylinositol-(GPI)-anchored-protein-precursor [endoplasmic reticulum] => glycophosphatidylinositol-(GPI)-anchored-protein-precursor [cytosol] | several | - | - | -
HMR_4312 | D-glucitol [cytosol] => D-glucitol [extracellular] | several | - | ARCN1 or COPE or COPA or COPB1 or COPG2 or COPG1 or COPB2 | -
(reversible) | D-glucitol [extracellular] => D-glucitol [cytosol] | several | - | ARCN1 or COPE or COPA or COPB1 or COPG2 or COPG1 or COPB2 | -
HMR_0169 | hexanoyl-CoA [cytosol] => hexanoyl-CoA [mitochondria] | several | - | DBI | -
(reversible) | hexanoyl-CoA [mitochondria] => hexanoyl-CoA [cytosol] | several | - | DBI | -
HMR 0962 | 5(S)-HPETE [cytosol] => 5(S)-HPETE [mitochondria] | several | - | - | -
(reversible) | 5(S)-HPETE [mitochondria] => 5(S)-HPETE [cytosol] | several | - | - | -
HMR_1187 | 5-oxo-(6E)-12-epi-LTB4 [cytosol] => 5-oxo-(6E)-12-epi-LTB4 [mitochondria] | several | - | - | -
(reversible) | 5-oxo-(6E)-12-epi-LTB4 [mitochondria] => 5-oxo-(6E)-12-epi-LTB4 [cytosol] | several | - | - | -
HMR_1188 | 5-oxo-(6E)-12-epi-LTB4 [cytosol] => 5-oxo-(6E)-12-epi-LTB4 [peroxisome] | several | - | - | -
(reversible) | 5-oxo-(6E)-12-epi-LTB4 [peroxisome] => 5-oxo-(6E)-12-epi-LTB4 [cytosol] | several | - | - | -
HMR 1243 | 20-COOH-10,11-dihydro-LTB4 [cytosol] => 20-COOH-10,11-dihydro-LTB4 [mitochondria] | several | - | - | -
(reversible) | 20-COOH-10,11-dihydro-LTB4 [mitochondria] => 20-COOH-10,11-dihydro-LTB4 [cytosol] | several | - | - | -
HMR 1242 | 20-COOH-10,11-dihydro-LTB4 [cytosol] => 20-COOH-10,11-dihydro-LTB4 [peroxisome] | several | - | - | -
(reversible) | 20-COOH-10,11-dihydro-LTB4 [peroxisome] => 20-COOH-10,11-dihydro-LTB4 [cytosol] | several | - | - | -
HMR_3762 | 2-methyl-3-oxopropanoate [cytosol] => 2-methyl-3-oxopropanoate [mitochondria] | several | - | - | -
(reversible) | 2-methyl-3-oxopropanoate [mitochondria] => 2-methyl-3-oxopropanoate [cytosol] | several | - | - | -
HMR_3818 | L-glutamate 5-semialdehyde [cytosol] => L-glutamate 5-semialdehyde [mitochondria] | several | - | - | -

Subsystem: Transport reactions